One subsystem of Shewanella_sp._MR-4_SEED_model (yw595/SEED), a genome-scale metabolic model of Shewanella sp.: 3 reactions and 4 genes.

- Glycine + H+ + Lipoylprotein -> CO2 + S-Aminomethyldihydrolipoylprotein in the cytosol. glycine:lipoylprotein oxidoreductase (decarboxylating and (EC 1.4.4.2), encoded by peg.3460.
- Tetrahydrofolate + S-Aminomethyldihydrolipoylprotein -> NH3 + 5-10-Methylenetetrahydrofolate + Dihydrolipolprotein in the cytosol. S-aminomethyldihydrolipoylprotein:(6S)-tetrahydrofolate (EC 2.1.2.10), encoded by peg.3461 and peg.3462.
- NADH + H+ + Lipoylprotein -> NAD + Dihydrolipolprotein in the cytosol. dihydrolipoylprotein:NAD+ oxidoreductase (EC 1.8.1.4), encoded by (peg.3460 and peg.3461) or (peg.448).

Subsystem: Glycine cleavage system